A KEGG organism pathway
Organism: Cutibacterium acnes TypeIA2 P.acn31 (Prokaryotes > Bacteria > Actinomycetota > Cutibacterium) (part 5 of 6)
Genes are placed on KEGG's reference pathway by orthology. The organism may not use every step.

Further reactions
Xanthine <=> Xanthosine 5'-phosphate. Xanthosine 5'-phosphate + Diphosphate <=> Xanthine + 5-Phospho-alpha-D-ribose 1-diphosphate (R02142, EC 2.4.2.8). Catalysed by hypoxanthine phosphoribosyltransferase: TIA2EST36_01325.
Xanthosine 5'-phosphate <=> Xanthosine. Xanthosine 5'-phosphate + H2O <=> Xanthosine + Orthophosphate (R02719, EC 3.1.3.5). Catalysed by 5'-nucleotidase: TIA2EST36_10170; 5'-nucleotidase: TIA2EST36_09555.
Xanthosine <=> Xanthine. Xanthosine + Orthophosphate <=> Xanthine + alpha-D-Ribose 1-phosphate (R02297, EC 2.4.2.1). Catalysed by purine-nucleoside phosphorylase: TIA2EST36_08440.
dGTP <=> dGMP. dGTP + H2O <=> dGMP + Diphosphate (R01855, EC 3.6.1.-). Catalysed by XTP/dITP diphosphohydrolase: TIA2EST36_08190.
dGTP <=> Deoxyguanosine. dGTP + H2O <=> Deoxyguanosine + Triphosphate (R01856, EC 3.1.5.1). Catalysed by dGTPase: TIA2EST36_04720.
Deoxyguanosine <=> dGMP. dGMP + H2O <=> Deoxyguanosine + Orthophosphate (R01968, EC 3.1.3.5). Catalysed by 5'-nucleotidase: TIA2EST36_10170; 5'-nucleotidase: TIA2EST36_09555.
Deoxyguanosine <=> Guanine. Deoxyguanosine + Orthophosphate <=> Guanine + 2-Deoxy-D-ribose 1-phosphate (R01969, EC 2.4.2.1). Catalysed by purine-nucleoside phosphorylase: TIA2EST36_08440.
GTP <=> dGTP. GTP + Formate <=> dGTP + CO2 + H2O (R11633, EC 1.1.98.6). Catalysed by ribonucleoside-triphosphate reductase (formate): TIA2EST36_10410.
Dihydrofolate <=> Folate. Dihydrofolate + NAD+ <=> Folate + NADH + H+ (R02235, EC 1.5.1.3). Catalysed by dihydrofolate reductase: TIA2EST36_08180.
Folate <=> Tetrahydrofolate. Tetrahydrofolate + 2 NAD+ <=> Folate + 2 NADH + 2 H+ (R00937, EC 1.5.1.3). Catalysed by dihydrofolate reductase: TIA2EST36_08180.
Tetrahydrofolate <=> 10-Formyltetrahydrofolate. 10-Formyltetrahydrofolate + H2O <=> Formate + Tetrahydrofolate (R00944, EC 3.5.1.10). Catalysed by formyltetrahydrofolate deformylase: TIA2EST36_08525.
Folinic acid <=> 5,10-Methenyltetrahydrofolate. ATP + Folinic acid + H+ <=> ADP + Orthophosphate + 5,10-Methenyltetrahydrofolate (R02301, EC 6.3.3.2). Catalysed by 5-formyltetrahydrofolate cyclo-ligase: TIA2EST36_02435.
Tetrahydrofolate <=> 10-Formyltetrahydrofolate. L-Methionyl-tRNA + 10-Formyltetrahydrofolate <=> Tetrahydrofolate + N-Formylmethionyl-tRNA (R03940, EC 2.1.2.9). Catalysed by methionyl-tRNA formyltransferase: TIA2EST36_05915.
Tetrahydrofolate <=> 5,10-Methenyltetrahydrofolate. 5'-Phosphoribosylglycinamide + 5,10-Methenyltetrahydrofolate + H2O <=> 5'-Phosphoribosyl-N-formylglycinamide + Tetrahydrofolate (R04326, EC 2.1.2.2). Catalysed by phosphoribosylglycinamide formyltransferase 1: purN.
Folate <=> Tetrahydrofolate. Tetrahydrofolate + 2 NADP+ <=> Folate + 2 NADPH + 2 H+ (R00940, EC 1.5.1.3). Catalysed by dihydrofolate reductase: TIA2EST36_08180.
Dihydrofolate <=> Folate. Dihydrofolate + NADP+ <=> Folate + NADPH + H+ (R02236, EC 1.5.1.3). Catalysed by dihydrofolate reductase: TIA2EST36_08180.
Adenylyl sulfate <=> P1,P4-Bis(5'-adenosyl)tetraphosphate. Adenylyl sulfate + ATP <=> Sulfate + P1,P4-Bis(5'-adenosyl)tetraphosphate (R01618, EC 2.7.7.53). Catalysed by ATP adenylyltransferase: TIA2EST36_05325.
Adenosine <=> Adenine. Adenosine + H2O <=> Adenine + D-Ribose (R01245, EC 3.2.2.1). Catalysed by purine nucleosidase: TIA2EST36_10070.
Adenosine <=> Adenine. Adenosine + Orthophosphate <=> Adenine + alpha-D-Ribose 1-phosphate (R01561, EC 2.4.2.1). Catalysed by purine-nucleoside phosphorylase: TIA2EST36_08440; purine-nucleoside/S-methyl-5'-thioadenosine phosphorylase / adenosine deaminase: TIA2EST36_03820.
AMP <=> Adenine. AMP + Diphosphate <=> Adenine + 5-Phospho-alpha-D-ribose 1-diphosphate (R00190, EC 2.4.2.7). Catalysed by adenine phosphoribosyltransferase: TIA2EST36_05750.
P1,P4-Bis(5'-adenosyl)tetraphosphate <=> ADP. ADP + ATP <=> Orthophosphate + P1,P4-Bis(5'-adenosyl)tetraphosphate (R00126, EC 2.7.7.53). Catalysed by ATP adenylyltransferase: TIA2EST36_05325.
dATP <=> dADP. dATP + Pyruvate <=> dADP + Phosphoenolpyruvate (R01138, EC 2.7.1.40). Catalysed by pyruvate kinase: TIA2EST36_03855.
dADP <=> dAMP. ATP + dAMP <=> ADP + dADP (R01547, EC 2.7.4.3). Catalysed by adenylate kinase: TIA2EST36_08975.
dAMP <=> Deoxyadenosine. dAMP + H2O <=> Deoxyadenosine + Orthophosphate (R02088, EC 3.1.3.5). Catalysed by 5'-nucleotidase: TIA2EST36_10170; 5'-nucleotidase: TIA2EST36_09555.
Deoxyadenosine <=> Deoxyinosine. Deoxyadenosine + H2O <=> Deoxyinosine + Ammonia (R02556, EC 3.5.4.4). Catalysed by adenosine deaminase: TIA2EST36_11120.
Deoxyadenosine <=> Adenine. Deoxyadenosine + Orthophosphate <=> Adenine + 2-Deoxy-D-ribose 1-phosphate (R02557, EC 2.4.2.1). Catalysed by purine-nucleoside phosphorylase: TIA2EST36_08440.
ATP <=> dATP. ATP + Formate <=> dATP + CO2 + H2O (R11634, EC 1.1.98.6). Catalysed by ribonucleoside-triphosphate reductase (formate): TIA2EST36_10410.
Dimethyl sulfide <=> Dimethyl sulfoxide. Dimethyl sulfide + Menaquinone + H2O <=> Dimethyl sulfoxide + Menaquinol (R09501, EC 1.8.5.3). Catalysed by anaerobic dimethyl sulfoxide reductase subunit A: TIA2EST36_02555; anaerobic dimethyl sulfoxide reductase subunit B: TIA2EST36_02550.
Cob(I)yrinate a,c diamide <=> Adenosyl cobyrinate a,c diamide. Cob(I)yrinate a,c diamide + ATP <=> Adenosyl cobyrinate a,c diamide + Triphosphate (R05220, EC 2.5.1.17). Catalysed by cob(I)alamin adenosyltransferase: TIA2EST36_06130; cob(I)alamin adenosyltransferase: TIA2EST36_02130.
1-(5'-Phosphoribosyl)-5-amino-4-imidazolecarboxamide <=> 5-Amino-4-imidazolecarboxyamide. 1-(5'-Phosphoribosyl)-5-amino-4-imidazolecarboxamide + Diphosphate <=> 5-Amino-4-imidazolecarboxyamide + 5-Phospho-alpha-D-ribose 1-diphosphate (R04378, EC 2.4.2.7). Catalysed by adenine phosphoribosyltransferase: TIA2EST36_05750.
Inosine <=> Hypoxanthine. Inosine + H2O <=> Hypoxanthine + D-Ribose (R01770, EC 3.2.2.1). Catalysed by purine nucleosidase: TIA2EST36_10070.
Hypoxanthine <=> Deoxyinosine. Deoxyinosine + Orthophosphate <=> Hypoxanthine + 2-Deoxy-D-ribose 1-phosphate (R02748, EC 2.4.2.1). Catalysed by purine-nucleoside phosphorylase: TIA2EST36_08440.
IMP <=> Hypoxanthine. IMP + Diphosphate <=> Hypoxanthine + 5-Phospho-alpha-D-ribose 1-diphosphate (R01132, EC 2.4.2.8). Catalysed by hypoxanthine phosphoribosyltransferase: TIA2EST36_01325.
IMP <=> GMP. IMP + Ammonia + NADP+ <=> GMP + NADPH + H+ (R01134, EC 1.7.1.7). Catalysed by GMP reductase: TIA2EST36_03550.
Dimethylallyl diphosphate <=> tRNA containing 6-isopentenyladenosine. Dimethylallyl diphosphate + tRNA adenine <=> Diphosphate + tRNA containing 6-isopentenyladenosine (R01122, EC 2.5.1.75). Catalysed by tRNA dimethylallyltransferase: TIA2EST36_05035.
3-Methyl-2-oxobutanoic acid <=> [Dihydrolipoyllysine-residue (2-methylpropanoyl)transferase] S-(2-methylpropanoyl)dihydrolipoyllysine. 3-Methyl-2-oxobutanoic acid + Enzyme N6-(lipoyl)lysine <=> [Dihydrolipoyllysine-residue (2-methylpropanoyl)transferase] S-(2-methylpropanoyl)dihydrolipoyllysine + CO2 (R01701, EC 1.2.4.4). Catalysed by 2-oxoisovalerate dehydrogenase E1 component subunit alpha: TIA2EST36_10155; 2-oxoisovalerate dehydrogenase E1 component subunit beta: TIA2EST36_10150.
2-Oxobutanoate <=> 2-(alpha-Hydroxypropyl)thiamine diphosphate. 2-Oxobutanoate + Thiamin diphosphate <=> 2-(alpha-Hydroxypropyl)thiamine diphosphate + CO2 (R10996, EC 1.2.4.4). Catalysed by 2-oxoisovalerate dehydrogenase E1 component subunit alpha: TIA2EST36_10155; 2-oxoisovalerate dehydrogenase E1 component subunit beta: TIA2EST36_10150.
2-(alpha-Hydroxypropyl)thiamine diphosphate <=> Enzyme N6-(S-propyldihydrolipoyl)lysine. 2-(alpha-Hydroxypropyl)thiamine diphosphate + Enzyme N6-(lipoyl)lysine <=> Enzyme N6-(S-propyldihydrolipoyl)lysine + Thiamin diphosphate (R10997, EC 1.2.4.4). Catalysed by 2-oxoisovalerate dehydrogenase E1 component subunit alpha: TIA2EST36_10155; 2-oxoisovalerate dehydrogenase E1 component subunit beta: TIA2EST36_10150.
(S)-3-Methyl-2-oxopentanoic acid <=> [Dihydrolipoyllysine-residue (2-methylpropanoyl)transferase] S-(2-methylbutanoyl)dihydrolipoyllysine. (S)-3-Methyl-2-oxopentanoic acid + Enzyme N6-(lipoyl)lysine <=> [Dihydrolipoyllysine-residue (2-methylpropanoyl)transferase] S-(2-methylbutanoyl)dihydrolipoyllysine + CO2 (R04225, EC 1.2.4.4). Catalysed by 2-oxoisovalerate dehydrogenase E1 component subunit alpha: TIA2EST36_10155; 2-oxoisovalerate dehydrogenase E1 component subunit beta: TIA2EST36_10150.
(S)-2-Methylbutanoyl-CoA <=> [Dihydrolipoyllysine-residue (2-methylpropanoyl)transferase] S-(2-methylbutanoyl)dihydrolipoyllysine. (S)-2-Methylbutanoyl-CoA + Enzyme N6-(dihydrolipoyl)lysine <=> CoA + [Dihydrolipoyllysine-residue (2-methylpropanoyl)transferase] S-(2-methylbutanoyl)dihydrolipoyllysine (R03174, EC 2.3.1.168). Catalysed by 2-oxoisovalerate dehydrogenase E2 component (dihydrolipoyl transacylase): TIA2EST36_10145.
D-Fructose 1-phosphate <=> Glycerone phosphate. D-Fructose 1-phosphate <=> Glycerone phosphate + D-Glyceraldehyde (R02568, EC 4.1.2.13). Catalysed by fructose-bisphosphate aldolase, class I: TIA2EST36_09885; fructose-bisphosphate aldolase, class II: TIA2EST36_09820.
D-Fructose <=> D-Fructose 1-phosphate. Protein N(pi)-phospho-L-histidine + D-Fructose <=> Protein histidine + D-Fructose 1-phosphate (R03232, EC 2.7.1.202). Catalysed by fructose PTS system EIIA component: TIA2EST36_10915; fructose PTS system EIIBC or EIIC component: TIA2EST36_00730.
alpha-D-Glucose <=> beta-D-Glucose (R01602, EC 5.1.3.3). Catalysed by aldose 1-epimerase: TIA2EST36_05015.
beta-D-Glucose <=> beta-D-Glucose 6-phosphate. ATP + beta-D-Glucose <=> ADP + beta-D-Glucose 6-phosphate (R01600, EC 2.7.1.2). Catalysed by glucokinase: TIA2EST36_03625.
beta-D-Glucose <=> beta-D-Glucose 6-phosphate. Polyphosphate + beta-D-Glucose <=> Polyphosphate + beta-D-Glucose 6-phosphate (R02187, EC 2.7.1.63). Catalysed by polyphosphate glucokinase: TIA2EST36_10330.
alpha-D-Glucose 6-phosphate <=> alpha-D-Glucose. Protein N(pi)-phospho-L-histidine + D-Glucose <=> Protein histidine + alpha-D-Glucose 6-phosphate (R02738, EC 2.7.1.199). Catalysed by sugar PTS system EIIA component: TIA2EST36_01480, TIA2EST36_03400; glucose PTS system EIICB or EIICBA component: TIA2EST36_01485.
CTP <=> CMP. CTP + H2O <=> CMP + Diphosphate (R00515, EC 3.6.1.-). Catalysed by nucleoside triphosphate pyrophosphatase: TIA2EST36_08380.
CMP <=> Cytidine. CMP + H2O <=> Cytidine + Orthophosphate (R00511, EC 3.1.3.5). Catalysed by 5'-nucleotidase: TIA2EST36_10170; 5'-nucleotidase: TIA2EST36_09555.
Cytidine <=> Uridine. Cytidine + H2O <=> Uridine + Ammonia (R01878, EC 3.5.4.5). Catalysed by cytidine deaminase: TIA2EST36_08480.
CMP <=> Cytidine. ATP + Cytidine <=> ADP + CMP (R00513, EC 2.7.1.48). Catalysed by uridine kinase: TIA2EST36_08455.
CMP <=> Cytidine. UTP + Cytidine <=> UDP + CMP (R00516). Catalysed by uridine kinase: TIA2EST36_08455.
CMP <=> Cytidine. GTP + Cytidine <=> GDP + CMP (R00517, EC 2.7.1.48). Catalysed by uridine kinase: TIA2EST36_08455.
CMP <=> Cytidine. dATP + Cytidine <=> dADP + CMP (R01548). Catalysed by uridine kinase: TIA2EST36_08455.
CMP <=> Cytidine. dGTP + Cytidine <=> dGDP + CMP (R02091). Catalysed by uridine kinase: TIA2EST36_08455.
CMP <=> Cytidine. dCTP + Cytidine <=> dCDP + CMP (R02371). Catalysed by uridine kinase: TIA2EST36_08455.
CMP <=> Cytidine. dUTP + Cytidine <=> dUDP + CMP (R02372). Catalysed by uridine kinase: TIA2EST36_08455.
CDP <=> CMP. ATP + CMP <=> ADP + CDP (R00512, EC 2.7.4.25). Catalysed by CMP/dCMP kinase: TIA2EST36_05990.
dUDP <=> dUMP. ATP + dUMP <=> ADP + dUDP (R02098, EC 2.7.4.9). Catalysed by dTMP kinase: TIA2EST36_01250.
dUMP <=> dCMP. dCMP + H2O <=> dUMP + Ammonia (R01663, EC 3.5.4.12). Catalysed by dCMP deaminase: TIA2EST36_09535.
dUTP <=> UTP. UTP + Formate <=> dUTP + CO2 + H2O (R11635, EC 1.1.98.6). Catalysed by ribonucleoside-triphosphate reductase (formate): TIA2EST36_10410.
CTP <=> dCTP. CTP + Formate <=> dCTP + CO2 + H2O (R11636, EC 1.1.98.6). Catalysed by ribonucleoside-triphosphate reductase (formate): TIA2EST36_10410.
5-Aminopentanoate <=> D-Proline (R02825, EC 1.4.1.12). Catalysed by 2,4-diaminopentanoate dehydrogenase: TIA2EST36_11135.
(2R,5S)-2,5-Diaminohexanoate <=> 2-Amino-5-oxohexanoate. (2R,5S)-2,5-Diaminohexanoate + H2O + NAD+ <=> 2-Amino-5-oxohexanoate + Ammonia + NADH + H+ (R04687, EC 1.4.1.12). Catalysed by 2,4-diaminopentanoate dehydrogenase: TIA2EST36_11135.
(2R,5S)-2,5-Diaminohexanoate <=> 2-Amino-5-oxohexanoate. (2R,5S)-2,5-Diaminohexanoate + H2O + NADP+ <=> 2-Amino-5-oxohexanoate + Ammonia + NADPH + H+ (R04688, EC 1.4.1.12). Catalysed by 2,4-diaminopentanoate dehydrogenase: TIA2EST36_11135.
L-Serine <=> Dehydroalanine. L-Serine <=> Dehydroalanine + H2O (R00590, EC 4.3.1.17). Catalysed by L-serine dehydratase: TIA2EST36_01935.
L-Serine <=> 5,10-Methylenetetrahydromethanopterin. L-Serine + 5,6,7,8-Tetrahydromethanopterin <=> 5,10-Methylenetetrahydromethanopterin + Glycine + H2O (R09099, EC 2.1.2.1). Catalysed by glycine hydroxymethyltransferase: TIA2EST36_01835.
Chitobiose <=> N-Acetyl-D-glucosamine. Chitobiose + H2O <=> 2 N-Acetyl-D-glucosamine (R00022, EC 3.2.1.52). Catalysed by beta-N-acetylhexosaminidase: TIA2EST36_08065, TIA2EST36_10545; hexosaminidase: TIA2EST36_00325.
Uroporphyrinogen I <=> Coproporphyrinogen I. Uroporphyrinogen I <=> Coproporphyrinogen I + 4 CO2 (R04972, EC 4.1.1.37). Catalysed by uroporphyrinogen decarboxylase: TIA2EST36_01530.
Protoporphyrin <=> Magnesium protoporphyrin. ATP + Protoporphyrin + Magnesium cation + H2O <=> ADP + Orthophosphate + Magnesium protoporphyrin + 2 H+ (R03877, EC 6.6.1.1). Catalysed by magnesium chelatase subunit D: TIA2EST36_00510, TIA2EST36_03955; magnesium chelatase subunit I: TIA2EST36_00505, TIA2EST36_03950.
Heme <=> Heme O. Heme + H2O + trans,trans-Farnesyl diphosphate <=> Heme O + Diphosphate (R07411, EC 2.5.1.141). Catalysed by heme o synthase: TIA2EST36_07810.
Heme O <=> Heme A. Heme O + H2O + 2 Acceptor <=> Heme A + 2 Reduced acceptor (R07412, EC 1.17.99.9). Catalysed by heme a synthase: TIA2EST36_03250, TIA2EST36_07800.
Hydroxyproline <=> L-1-Pyrroline-3-hydroxy-5-carboxylate. Hydroxyproline + NAD+ <=> L-1-Pyrroline-3-hydroxy-5-carboxylate + NADH + H+ (R03291, EC 1.5.1.2). Catalysed by pyrroline-5-carboxylate reductase: TIA2EST36_01595.
Hydroxyproline <=> L-1-Pyrroline-3-hydroxy-5-carboxylate. Hydroxyproline + NADP+ <=> L-1-Pyrroline-3-hydroxy-5-carboxylate + NADPH + H+ (R03293, EC 1.5.1.2). Catalysed by pyrroline-5-carboxylate reductase: TIA2EST36_01595.
alpha-D-Ribose 1-phosphate <=> D-Ribose 5-phosphate (R01057, EC 5.4.2.2). Catalysed by phosphoglucomutase: TIA2EST36_05460.
UMP <=> UTP. UTP + H2O <=> UMP + Diphosphate (R00662, EC 3.6.1.-). Catalysed by nucleoside triphosphate pyrophosphatase: TIA2EST36_08380.
UMP <=> Uridine. UMP + H2O <=> Uridine + Orthophosphate (R00963, EC 3.1.3.5). Catalysed by 5'-nucleotidase: TIA2EST36_10170; 5'-nucleotidase: TIA2EST36_09555.
UMP <=> Uracil. UMP + Diphosphate <=> Uracil + 5-Phospho-alpha-D-ribose 1-diphosphate (R00966, EC 2.4.2.9). Catalysed by uracil phosphoribosyltransferase: upp (TIA2EST36_10645); pyrimidine operon attenuation protein / uracil phosphoribosyltransferase: TIA2EST36_04920.
UMP <=> Uridine. UTP + Uridine <=> UDP + UMP (R00967). Catalysed by uridine kinase: TIA2EST36_08455.
UMP <=> Uridine. GTP + Uridine <=> GDP + UMP (R00968, EC 2.7.1.48). Catalysed by uridine kinase: TIA2EST36_08455.
UMP <=> Uridine. ITP + Uridine <=> IDP + UMP (R00970). Catalysed by uridine kinase: TIA2EST36_08455.
UMP <=> Uridine. dGTP + Uridine <=> dGDP + UMP (R01880). Catalysed by uridine kinase: TIA2EST36_08455.
UMP <=> Uridine. dTTP + Uridine <=> dTDP + UMP (R02097). Catalysed by uridine kinase: TIA2EST36_08455.
UMP <=> Uridine. dCTP + Uridine <=> dCDP + UMP (R02327). Catalysed by uridine kinase: TIA2EST36_08455.
UMP <=> Uridine. dUTP + Uridine <=> dUDP + UMP (R02332). Catalysed by uridine kinase: TIA2EST36_08455.
Riboflavin <=> FMN. FMN + H2O <=> Riboflavin + Orthophosphate (R00548, EC 3.1.3.102). Catalysed by riboflavin kinase / FMN hydrolase: TIA2EST36_00315.
Thiamin diphosphate <=> Thiamin monophosphate. Thiamin diphosphate + H2O <=> Thiamin monophosphate + Orthophosphate (R00615, EC 3.6.1.-). Catalysed by ribosome biogenesis GTPase / thiamine phosphate phosphatase: TIA2EST36_06290.
Thiamin diphosphate <=> Thiamin triphosphate. Thiamin diphosphate + ADP <=> Thiamin triphosphate + AMP (R11319, EC 2.7.4.3). Catalysed by adenylate kinase: TIA2EST36_08975.
myo-Inositol <=> 2,4,6/3,5-Pentahydroxycyclohexanone. myo-Inositol + NAD+ <=> 2,4,6/3,5-Pentahydroxycyclohexanone + NADH + H+ (R01183, EC 1.1.1.18). Catalysed by myo-inositol 2-dehydrogenase / D-chiro-inositol 1-dehydrogenase: TIA2EST36_02310.
2,4,6/3,5-Pentahydroxycyclohexanone <=> 3D-3,5/4-Trihydroxycyclohexane-1,2-dione. 2,4,6/3,5-Pentahydroxycyclohexanone <=> 3D-3,5/4-Trihydroxycyclohexane-1,2-dione + H2O (R02782, EC 4.2.1.44). Catalysed by inosose dehydratase: TIA2EST36_02305.
3D-3,5/4-Trihydroxycyclohexane-1,2-dione <=> 5-Deoxy-D-glucuronate. 3D-3,5/4-Trihydroxycyclohexane-1,2-dione + H2O <=> 5-Deoxy-D-glucuronate (R08603, EC 3.7.1.22). Catalysed by 3D-(3,5/4)-trihydroxycyclohexane-1,2-dione acylhydrolase (decyclizing): TIA2EST36_02245.
5-Deoxy-D-glucuronate <=> 2-Deoxy-5-keto-D-gluconic acid (R08503, EC 5.3.1.30). Catalysed by 5-deoxy-glucuronate isomerase: TIA2EST36_02240.
Triacylated phosphatidyl-myo-inositol dimannoside <=> Triacylated phosphatidyl-myo-inositol trimannoside. GDP-D-mannose + Triacylated phosphatidyl-myo-inositol dimannoside <=> GDP + Triacylated phosphatidyl-myo-inositol trimannoside (R11994, EC 2.4.1.-). Catalysed by alpha-1,6-mannosyltransferase: TIA2EST36_08930.
2-Polyprenyl-6-methoxy-1,4-benzoquinone <=> 2-Polyprenyl-3-methyl-6-methoxy-1,4-benzoquinone. 2-Polyprenyl-6-methoxy-1,4-benzoquinone + S-Adenosyl-L-methionine <=> 2-Polyprenyl-3-methyl-6-methoxy-1,4-benzoquinone + S-Adenosyl-L-homocysteine (R08774). Catalysed by demethylmenaquinone methyltransferase / 2-methoxy-6-polyprenyl-1,4-benzoquinol methylase: ubiE.
Links Ubiquinol and Ubiquinone. 2 Ubiquinol + Oxygen + 4 H+ <=> 2 Ubiquinone + 2 H2O + 4 H+ (R11325, EC 7.1.1.7). Catalysed by cytochrome bd ubiquinol oxidase subunit I: TIA2EST36_00890; cytochrome bd ubiquinol oxidase subunit II: TIA2EST36_00885.
meso-2,6-Diaminoheptanedioate <=> UDP-N-acetylmuramoyl-L-alanyl-gamma-D-glutamyl-meso-2,6-diaminopimelate. ATP + UDP-N-acetylmuramoyl-L-alanyl-D-glutamate + meso-2,6-Diaminoheptanedioate <=> ADP + Orthophosphate + UDP-N-acetylmuramoyl-L-alanyl-gamma-D-glutamyl-meso-2,6-diaminopimelate (R02788, EC 6.3.2.13). Catalysed by UDP-N-acetylmuramoyl-L-alanyl-D-glutamate--2,6-diaminopimelate ligase: TIA2EST36_03775.
UDP-N-acetylmuramoyl-L-alanyl-gamma-D-glutamyl-meso-2,6-diaminopimelate <=> UDP-N-acetylmuramoyl-L-alanyl-D-glutamyl-6-carboxy-L-lysyl-D-alanyl-D-alanine. ATP + UDP-N-acetylmuramoyl-L-alanyl-gamma-D-glutamyl-meso-2,6-diaminopimelate + D-Alanyl-D-alanine <=> ADP + Orthophosphate + UDP-N-acetylmuramoyl-L-alanyl-D-glutamyl-6-carboxy-L-lysyl-D-alanyl-D-alanine (R04617, EC 6.3.2.10). Catalysed by UDP-N-acetylmuramoyl-tripeptide--D-alanyl-D-alanine ligase: TIA2EST36_03780.
UDP-N-acetylmuramoyl-L-alanyl-D-glutamyl-6-carboxy-L-lysyl-D-alanyl-D-alanine <=> Undecaprenyl-diphospho-N-acetylmuramoyl-L-alanyl-D-glutamyl-meso-2,6-diaminopimeloyl-D-alanyl-D-alanine. UDP-N-acetylmuramoyl-L-alanyl-D-glutamyl-6-carboxy-L-lysyl-D-alanyl-D-alanine + di-trans,poly-cis-Undecaprenyl phosphate <=> UMP + Undecaprenyl-diphospho-N-acetylmuramoyl-L-alanyl-D-glutamyl-meso-2,6-diaminopimeloyl-D-alanyl-D-alanine (R05630, EC 2.7.8.13). Catalysed by phospho-N-acetylmuramoyl-pentapeptide-transferase: mraY (TIA2EST36_03785).
Undecaprenyl-diphospho-N-acetylmuramoyl-L-alanyl-D-glutamyl-meso-2,6-diaminopimeloyl-D-alanyl-D-alanine <=> Undecaprenyl-diphospho-N-acetylmuramoyl-(N-acetylglucosamine)-L-alanyl-D-glutamyl-meso-2,6-diaminopimeloyl-D-alanyl-D-alanine. Undecaprenyl-diphospho-N-acetylmuramoyl-L-alanyl-D-glutamyl-meso-2,6-diaminopimeloyl-D-alanyl-D-alanine + UDP-N-acetyl-alpha-D-glucosamine <=> Undecaprenyl-diphospho-N-acetylmuramoyl-(N-acetylglucosamine)-L-alanyl-D-glutamyl-meso-2,6-diaminopimeloyl-D-alanyl-D-alanine + UDP (R05032, EC 2.4.1.227). Catalysed by UDP-N-acetylglucosamine--N-acetylmuramyl-(pentapeptide) pyrophosphoryl-undecaprenol N-acetylglucosamine transferase: TIA2EST36_03800.
Sucrose <=> D-Glucose + D-Fructose. Sucrose + H2O <=> D-Fructose + D-Glucose (R00801, EC 3.2.1.20). Catalysed by alpha-glucosidase: TIA2EST36_07980, TIA2EST36_11410.
Sucrose <=> D-Fructose. Sucrose + Amylose <=> D-Fructose + Amylose (R01823, EC 2.4.1.4). Catalysed by amylosucrase: TIA2EST36_04445.
UDP-glucose <=> alpha,alpha'-Trehalose 6-phosphate. UDP-glucose + alpha-D-Glucose 6-phosphate <=> UDP + alpha,alpha'-Trehalose 6-phosphate (R02737, EC 2.4.1.15). Catalysed by trehalose 6-phosphate synthase: TIA2EST36_04750.
alpha,alpha'-Trehalose 6-phosphate <=> alpha,alpha-Trehalose. alpha,alpha'-Trehalose 6-phosphate + H2O <=> alpha,alpha-Trehalose + Orthophosphate (R02778, EC 3.1.3.12). Catalysed by trehalose 6-phosphate phosphatase: TIA2EST36_04755.
3-Hydroxyanthranilate <=> Cinnavalininate. 2 3-Hydroxyanthranilate + 4 Oxygen <=> Cinnavalininate + 2 Superoxide + 2 Hydrogen peroxide + 2 H+ (R02670, EC 1.11.1.6). Catalysed by catalase: TIA2EST36_00490.
Nicotinate D-ribonucleotide <=> Nicotinate. Nicotinate D-ribonucleotide + Diphosphate + ADP + Orthophosphate <=> Nicotinate + 5-Phospho-alpha-D-ribose 1-diphosphate + ATP + H2O + H+ (R01724, EC 6.3.4.21). Catalysed by nicotinate phosphoribosyltransferase: TIA2EST36_08230.
Nicotinate <=> Nicotinamide. Nicotinamide + H2O <=> Nicotinate + Ammonia (R01268, EC 3.5.1.19). Catalysed by nicotinamidase/pyrazinamidase: TIA2EST36_04910.
Nicotinate D-ribonucleotide <=> Deamino-NAD+. Deamino-NAD+ + H2O <=> AMP + Nicotinate D-ribonucleotide (R03004, EC 3.6.1.22). Catalysed by NAD+ diphosphatase: TIA2EST36_06535.
Nicotinate D-ribonucleotide <=> Nicotinate D-ribonucleoside. Nicotinate D-ribonucleotide + H2O <=> Nicotinate D-ribonucleoside + Orthophosphate (R03346, EC 3.1.3.5). Catalysed by 5'-nucleotidase: TIA2EST36_10170; 5'-nucleotidase: TIA2EST36_09555.
Nicotinate D-ribonucleoside <=> Nicotinate. Nicotinate D-ribonucleoside + Orthophosphate <=> Nicotinate + alpha-D-Ribose 1-phosphate + H+ (R02295, EC 2.4.2.1). Catalysed by purine-nucleoside phosphorylase: TIA2EST36_08440.
NAD+ <=> NADP+. ATP + NAD+ <=> ADP + NADP+ (R00104, EC 2.7.1.23). Catalysed by NAD+ kinase: ppnK (TIA2EST36_06935).
NAD+ <=> Nicotinamide. NAD+ + Histone N6-acetyl-L-lysine + H2O <=> Nicotinamide + Histone-L-lysine + O-Acetyl-ADP-ribose + H+ (R10633, EC 2.3.1.286). Catalysed by NAD-dependent protein deacetylase/lipoamidase: TIA2EST36_10585.
NAD+ <=> Nicotinamide. NAD+ + Protein N6-acetyl-L-lysine + H2O <=> Nicotinamide + Protein lysine + O-Acetyl-ADP-ribose + H+ (R10634, EC 2.3.1.286). Catalysed by NAD-dependent protein deacetylase/lipoamidase: TIA2EST36_10585.
NAD+ <=> NADP+. NADPH + NAD+ + H+ <=> NADP+ + NADH + H+ (R13176, EC 7.1.1.1). Catalysed by proton-translocating NAD(P)+ transhydrogenase subunit alpha: pntA (TIA2EST36_03135); proton-translocating NAD(P)+ transhydrogenase subunit beta: TIA2EST36_03140.
dGDP <=> dGTP. dGTP + Pyruvate <=> dGDP + Phosphoenolpyruvate (R01858, EC 2.7.1.40). Catalysed by pyruvate kinase: TIA2EST36_03855.
dGDP <=> dGMP. ATP + dGMP <=> ADP + dGDP (R02090, EC 2.7.4.8). Catalysed by guanylate kinase: TIA2EST36_05890.
dCDP <=> dCMP. ATP + dCMP <=> ADP + dCDP (R01665, EC 2.7.4.25). Catalysed by CMP/dCMP kinase: TIA2EST36_05990.
Links Enzyme N6-(lipoyl)lysine + 4-Methyl-2-oxopentanoate and [Dihydrolipoyllysine-residue (2-methylpropanoyl)transferase] S-(3-methylbutanoyl)dihydrolipoyllysine. 4-Methyl-2-oxopentanoate + Enzyme N6-(lipoyl)lysine <=> [Dihydrolipoyllysine-residue (2-methylpropanoyl)transferase] S-(3-methylbutanoyl)dihydrolipoyllysine + CO2 (R01702, EC 1.2.4.4). Catalysed by 2-oxoisovalerate dehydrogenase E1 component subunit alpha: TIA2EST36_10155; 2-oxoisovalerate dehydrogenase E1 component subunit beta: TIA2EST36_10150.
L-Alanine <=> Pyruvate. L-Alanine + NAD+ + H2O <=> Pyruvate + Ammonia + NADH + H+ (R00396, EC 1.4.1.1). Catalysed by alanine dehydrogenase: TIA2EST36_11090, TIA2EST36_11125.
L-Alanine <=> D-Alanine (R00401, EC 5.1.1.1). Catalysed by alanine racemase: TIA2EST36_11180.
L-Citrulline <=> L-Arginine. L-Arginine + H2O <=> L-Citrulline + Ammonia (R00552, EC 3.5.3.6). Catalysed by arginine deiminase: TIA2EST36_02900.
4-Guanidinobutanoate <=> 4-Aminobutanoate. L-Arginine + 4-Aminobutanoate <=> L-Ornithine + 4-Guanidinobutanoate (R01989, EC 2.1.4.1). Catalysed by glycine amidinotransferase: TIA2EST36_03165.
Indole <=> L-Tryptophan. L-Tryptophan + H2O <=> Indole + Pyruvate + Ammonia (R00673, EC 4.1.99.1). Catalysed by tryptophanase: tnaA (TIA2EST36_05285).
Indole <=> L-Tryptophan. L-Serine + Indole <=> L-Tryptophan + H2O (R00674, EC 4.2.1.20). Catalysed by tryptophan synthase alpha chain: TIA2EST36_05595; tryptophan synthase beta chain: TIA2EST36_05590.
Pyridoxamine phosphate <=> Pyridoxamine. ATP + Pyridoxamine <=> ADP + Pyridoxamine phosphate (R02493, EC 2.7.1.35). Catalysed by pyridoxine kinase: TIA2EST36_06070, TIA2EST36_08395.
O-Phospho-L-serine <=> L-Cysteine. O-Phospho-L-serine + Hydrogen sulfide <=> L-Cysteine + Orthophosphate (R07274, EC 2.5.1.47). Catalysed by cysteine synthase: TIA2EST36_04760.
Thiamine <=> 5-(2-Hydroxyethyl)-4-methylthiazole + 4-Amino-5-hydroxymethyl-2-methylpyrimidine. Thiamine + H2O <=> 4-Amino-5-hydroxymethyl-2-methylpyrimidine + 5-(2-Hydroxyethyl)-4-methylthiazole + H+ (R02133, EC 3.5.99.2). Catalysed by thiaminase (transcriptional activator TenA): TIA2EST36_07540.
4-Amino-5-aminomethyl-2-methylpyrimidine <=> 4-Amino-5-hydroxymethyl-2-methylpyrimidine. 4-Amino-5-aminomethyl-2-methylpyrimidine + H2O <=> 4-Amino-5-hydroxymethyl-2-methylpyrimidine + Ammonia (R09993, EC 3.5.99.2). Catalysed by thiaminase (transcriptional activator TenA): TIA2EST36_07540.
Tryptamine <=> Indole-3-acetaldehyde. Tryptamine + H2O + Oxygen <=> Indole-3-acetaldehyde + Ammonia + Hydrogen peroxide (R02173, EC 1.4.3.4). Catalysed by monoamine oxidase: TIA2EST36_01285.
Thymine <=> Thymidine. Thymidine + Orthophosphate <=> Thymine + 2-Deoxy-D-ribose 1-phosphate (R01570, EC 2.4.2.4). Catalysed by thymidine phosphorylase: TIA2EST36_06800.
Thymidine <=> dTMP. ATP + Thymidine <=> ADP + dTMP (R01567, EC 2.7.1.21). Catalysed by thymidine kinase: TIA2EST36_05190.
dTTP <=> dTMP. dTTP + H2O <=> dTMP + Diphosphate (R11323, EC 3.6.1.-). Catalysed by nucleoside triphosphate pyrophosphatase: TIA2EST36_08380.
Thymidine <=> dTMP. dTMP + H2O <=> Thymidine + Orthophosphate (R01569, EC 3.1.3.5). Catalysed by 5'-nucleotidase: TIA2EST36_10170; 5'-nucleotidase: TIA2EST36_09555.
7,8-Diaminononanoate <=> 8-Amino-7-(carboxyamino)nonanoate. 7,8-Diaminononanoate + CO2 <=> 8-Amino-7-(carboxyamino)nonanoate (R12933, EC 6.3.3.3). Catalysed by dethiobiotin synthetase: TIA2EST36_04785.
Biotin <=> Biotinyl-5'-AMP. ATP + Biotin <=> Diphosphate + Biotinyl-5'-AMP (R01074, EC 6.3.4.15). Catalysed by BirA family transcriptional regulator, biotin operon repressor / biotin---[acetyl-CoA-carboxylase] ligase: TIA2EST36_08360.
Biotinyl-5'-AMP <=> Holo-[carboxylase]. Biotinyl-5'-AMP + Apo-[carboxylase] <=> AMP + Holo-[carboxylase] (R05145, EC 6.3.4.15). Catalysed by BirA family transcriptional regulator, biotin operon repressor / biotin---[acetyl-CoA-carboxylase] ligase: TIA2EST36_08360.
ADP-glucose <=> alpha-Maltose 1-phosphate. ADP-glucose + D-Glucose 1-phosphate <=> ADP + alpha-Maltose 1-phosphate (R11530, EC 2.4.1.342). Catalysed by alpha-maltose-1-phosphate synthase: TIA2EST36_03200.
alpha-Maltose 1-phosphate <=> Amylose. alpha-Maltose 1-phosphate + Amylose(n) <=> Orthophosphate + Amylose(n+2) (R09994, EC 2.4.99.16). Catalysed by starch synthase (maltosyl-transferring): TIA2EST36_05505.
Starch <=> Dextrin. Starch <=> Dextrin + Maltose (R02112, EC 3.2.1.1, 3.2.1.133). Catalysed by cyclomaltodextrinase / maltogenic alpha-amylase / neopullulanase: TIA2EST36_02945; maltose alpha-D-glucosyltransferase / alpha-amylase: TIA2EST36_05500.
Cyclomaltodextrin <=> Maltodextrin. Cyclomaltodextrin + H2O <=> Maltodextrin (R03122, EC 3.2.1.54). Catalysed by cyclomaltodextrinase / maltogenic alpha-amylase / neopullulanase: TIA2EST36_02945.

The pathway described above: Metabolic pathways - Cutibacterium acnes TypeIA2 P.acn31
KEGG pathway pax01100
